formaldehyde assimilation I (serine pathway) in Lactiplantibacillus plantarum WCFS1
Subsystem of LPL_RA9 (Devlin-Moyer/macaw), a genome-scale metabolic model of Lactiplantibacillus plantarum WCFS1. It holds 4 reactions and 6 genes.

1. glycerate 2-kinase (GKI-RXN), EC 2.7.1.165
   ATP + D-glycerate => 2-phospho-D-glycerate + ADP + H+  (system)
   Genes: lp_3266

2. enolase;phosphoglycerate enolase;phosphopyruvate hydratase (2PGADEHYDRAT-RXN), EC 4.2.1.11
   2-phospho-D-glycerate <=> phosphoenolpyruvate + H2O  (system)
   Genes: lp_0792 or lp_1920

3. 2,3-bisphosphoglycerate-dependent phosphoglycerate mutase (RXN-15513), EC 5.4.2.11
   2-phospho-D-glycerate <=> 3-phospho-D-glycerate  (system)
   Genes: lp_0597 or lp_3170

4. 5,10-methylenetetrahydrofolate:glycine hydroxymethyltransferase;serine hydroxymethyltransferase (GLYOHMETRANS-RXN), EC 2.1.2.1
   L-serine + H4PteGlun <=> glycine + (-)CH2H4folate + H2O  (system)
   Genes: lp_2375